One subsystem of AGORA2 Helicobacter pylori CPY6311, a genome-scale metabolic model of Helicobacter pylori CPY6311, version 2.01: 10 reactions and 7 genes.
Reactions are grouped by the subsystem they have in other AGORA2 strains.

reaction | equation | compartment | EC | gene rule | PMID
acetyl-CoA C-acyltransferase (butanoyl-CoA) (r) | Acetyl-CoA + Butanoyl-CoA <-> 3-Oxohexanoyl-CoA + CoA | cytoplasm | 2.3.1.16 | DV50_RS05750 or DV50_RS05750 or WP_001006903.1 | -
acetyl-CoA C-acyltransferase (hexanoyl-CoA) (r) | Acetyl-CoA + Hexanoyl-CoA (n-C6:0CoA) <-> 3-Oxooctanoyl-CoA + CoA | cytoplasm | 2.3.1.16 | DV50_RS05750 | -
acetyl-CoA C-acyltransferase (octanoyl-CoA) (r) | Acetyl-CoA + Octanoyl-CoA (n-C8:0CoA) <-> 3-Oxodecanoyl-CoA + CoA | cytoplasm | 2.3.1.16 | DV50_RS05750 | -
acetyl-CoA C-acyltransferase (decanoyl-CoA) (r) | Acetyl-CoA + Decanoyl-CoA (n-C10:0CoA) <-> 3-Oxododecanoyl-CoA + CoA | cytoplasm | 2.3.1.16 | DV50_RS05750 | -
acetyl-CoA C-acyltransferase (dodecanoyl-CoA) (r) | Acetyl-CoA + Dodecanoyl-CoA (n-C12:0CoA) <-> 3-Oxotetradecanoyl-CoA + CoA | cytoplasm | 2.3.1.16 | DV50_RS05750 | -
acetyl-CoA C-acyltransferase (tetradecanoyl-CoA) (r) | Acetyl-CoA + Tetradecanoyl-CoA (n-C14:0CoA) <-> 3-oxopalmitoyl-CoA(4-) + CoA | cytoplasm | 2.3.1.16 | DV50_RS05750 | -
O-Acylcarnitine acylhydrolase | H2O + O-Acylcarnitine <-> R total + L-Carnitine + H+ | cytoplasm | - | WP_000542179.1 | -
Fatty-Acyl-Acp Hydrolase | Dodecanoyl-ACP (n-C12:0ACP) + H2O <-> acyl carrier protein + laurate + H+ | cytoplasm | 3.1.2.14 | - | -
Acetyl Coenzyme A Acp Transacylase | acyl carrier protein + Acetyl-CoA <-> Acetyl-ACP + CoA | cytoplasm | 2.3.1.38 | DV50_RS05125 and DV50_RS03510 | -
Palmitoyl-CoA:retinol O-acyltransferase | O2 + Palmitoyl-CoA (n-C16:0CoA) + All-trans-Retinol -> Retinyl Palmitate + CoA + H2O | cytoplasm | - | WP_001161805.1 or DV50_RS06765 | -

Genes: DV50_RS05750, WP_001006903.1, WP_000542179.1, DV50_RS05125, DV50_RS03510, WP_001161805.1, DV50_RS06765

Subsystem: Fatty acid oxidation